A KEGG organism pathway
Organism: Acinetobacter tandoii (Prokaryotes > Bacteria > other Gammaproteobacteria > Acinetobacter) (part 2 of 2)
Genes are placed on KEGG's reference pathway by orthology. The organism may not use every step.

## Reaction sequence 13
Step 5: 2-Polyprenyl-6-hydroxyphenol => 2-Polyprenyl-6-methoxyphenol. 2-Polyprenyl-6-hydroxyphenol + S-Adenosyl-L-methionine <=> 2-Polyprenyl-6-methoxyphenol + S-Adenosyl-L-homocysteine (R08769, EC 2.1.1.222). Catalysed by 2-polyprenyl-6-hydroxyphenyl methylase / 3-demethylubiquinone-9 3-methyltransferase: ubiG (FM020_15690).
Step 6: 2-Polyprenyl-6-methoxyphenol => 2-Methoxy-6-all-trans-polyprenyl-1,4-benzoquinol. 2-Polyprenyl-6-methoxyphenol + Oxygen <=> 2-Methoxy-6-all-trans-polyprenyl-1,4-benzoquinol + H2O (R12658, EC 1.14.13.-). Catalysed by 2-octaprenyl-6-methoxyphenol hydroxylase: ubiH (FM020_03730).
Step 7: 2-Methoxy-6-all-trans-polyprenyl-1,4-benzoquinol => 5-Methoxy-2-methyl-3-(all-trans-polyprenyl)benzene-1,4-diol. S-Adenosyl-L-methionine + 2-Methoxy-6-all-trans-polyprenyl-1,4-benzoquinol <=> S-Adenosyl-L-homocysteine + 5-Methoxy-2-methyl-3-(all-trans-polyprenyl)benzene-1,4-diol (R09737, EC 2.1.1.201). Catalysed by demethylmenaquinone methyltransferase / 2-methoxy-6-polyprenyl-1,4-benzoquinol methylase: ubiE (FM020_14305).
Step 8: 5-Methoxy-2-methyl-3-(all-trans-polyprenyl)benzene-1,4-diol => 3-Demethylubiquinol. 5-Methoxy-2-methyl-3-(all-trans-polyprenyl)benzene-1,4-diol + Reduced acceptor + Oxygen <=> 3-Demethylubiquinol + Acceptor + H2O (R12067, EC 1.14.99.60). Catalysed by 3-demethoxyubiquinol 3-hydroxylase: coq7 (FM020_07085).
Step 9: 3-Demethylubiquinol => Ubiquinol. S-Adenosyl-L-methionine + 3-Demethylubiquinol <=> S-Adenosyl-L-homocysteine + Ubiquinol (R12657, EC 2.1.1.64). Catalysed by 2-polyprenyl-6-hydroxyphenyl methylase / 3-demethylubiquinone-9 3-methyltransferase: ubiG.

## Reaction sequence 14 (genes listed for only part of it)
Step 1: Cob(II)yrinate a,c diamide => Adenosyl cobyrinate a,c diamide. 2 ATP + 2 Cob(II)yrinate a,c diamide + [Reduced NADPH---hemoprotein reductase] <=> 2 Triphosphate + 2 Adenosyl cobyrinate a,c diamide + [Oxidized NADPH---hemoprotein reductase] (R12184, EC 2.5.1.17). Catalysed by cob(I)alamin adenosyltransferase: FM020_13235.
Step 2: Adenosyl cobyrinate a,c diamide => Adenosyl cobyrinate hexaamide. Reaction R05225. No gene is listed for this step.
Step 3: Adenosyl cobyrinate hexaamide => Adenosyl cobinamide. Reaction R07302. No gene is listed for this step.
Step 4: Adenosyl cobinamide => Adenosyl cobinamide phosphate. Adenosyl cobinamide + ATP <=> Adenosyl cobinamide phosphate + ADP (R05221, EC 2.7.1.156). Catalysed by adenosylcobinamide kinase / adenosylcobinamide-phosphate guanylyltransferase: cobU (FM020_08550). Alternatively: Adenosyl cobinamide + GTP <=> Adenosyl cobinamide phosphate + GDP (R06558, EC 2.7.1.156). Catalysed by adenosylcobinamide kinase / adenosylcobinamide-phosphate guanylyltransferase: cobU.
Step 5: Adenosyl cobinamide phosphate => Adenosine-GDP-cobinamide. Adenosyl cobinamide phosphate + GTP <=> Adenosine-GDP-cobinamide + Diphosphate (R05222, EC 2.7.7.62). Catalysed by adenosylcobinamide kinase / adenosylcobinamide-phosphate guanylyltransferase: cobU.
Step 6: New starting compound: Dimethylbenzimidazole => N1-(5-Phospho-alpha-D-ribosyl)-5,6-dimethylbenzimidazole. Nicotinate D-ribonucleotide + Dimethylbenzimidazole <=> Nicotinate + N1-(5-Phospho-alpha-D-ribosyl)-5,6-dimethylbenzimidazole + H+ (R04148, EC 2.4.2.21). Catalysed by nicotinate-nucleotide--dimethylbenzimidazole phosphoribosyltransferase: cobT (FM020_08545).
Step 7: N1-(5-Phospho-alpha-D-ribosyl)-5,6-dimethylbenzimidazole => alpha-Ribazole. N1-(5-Phospho-alpha-D-ribosyl)-5,6-dimethylbenzimidazole + H2O <=> alpha-Ribazole + Orthophosphate (R04594, EC 3.1.3.73). Catalysed by alpha-ribazole phosphatase: FM020_08540.
Step 8: Adenosine-GDP-cobinamide + alpha-Ribazole => Cobamide coenzyme. Cobamide coenzyme + GMP <=> Adenosine-GDP-cobinamide + alpha-Ribazole (R05223, EC 2.7.8.26). Catalysed by adenosylcobinamide-GDP ribazoletransferase: FM020_08535.

## Reaction sequence 15
Step 1: L-Glutamine => Carbamoyl phosphate. 2 ATP + L-Glutamine + HCO3- + H2O <=> 2 ADP + Orthophosphate + L-Glutamate + Carbamoyl phosphate (R00575, EC 6.3.5.5). Catalysed by carbamoyl-phosphate synthase large subunit: carB (FM020_03245); carbamoyl-phosphate synthase small subunit: carA (FM020_03250).
Step 2: Carbamoyl phosphate => N-Carbamoyl-L-aspartate. Carbamoyl phosphate + L-Aspartate <=> Orthophosphate + N-Carbamoyl-L-aspartate (R01397, EC 2.1.3.2). Catalysed by aspartate carbamoyltransferase catalytic subunit: FM020_05595.
Step 3: N-Carbamoyl-L-aspartate => (S)-Dihydroorotate. (S)-Dihydroorotate + H2O <=> N-Carbamoyl-L-aspartate (R01993, EC 3.5.2.3). Catalysed by dihydroorotase: pyrC (FM020_03845), FM020_05600.
Step 4: (S)-Dihydroorotate => Orotate. (S)-Dihydroorotate + Quinone <=> Orotate + Hydroquinone (R01868, EC 1.3.5.2). Catalysed by dihydroorotate dehydrogenase: FM020_09610.
Step 5: Orotate + 5-Phospho-alpha-D-ribose 1-diphosphate => Orotidine 5'-phosphate. Orotidine 5'-phosphate + Diphosphate <=> Orotate + 5-Phospho-alpha-D-ribose 1-diphosphate (R01870, EC 2.4.2.10). Catalysed by orotate phosphoribosyltransferase: pyrE (FM020_16540).
Step 6: Orotidine 5'-phosphate => UMP. Orotidine 5'-phosphate <=> UMP + CO2 (R00965, EC 4.1.1.23). Catalysed by orotidine-5'-phosphate decarboxylase: pyrF (FM020_09220).

## Reaction sequence 16 (genes listed for only part of it)
Step 1: D-Erythrose 4-phosphate <=> 4-Phospho-D-erythronate. Reaction R01825. No gene is listed for this step.
Step 2: 4-Phospho-D-erythronate <=> 2-Oxo-3-hydroxy-4-phosphobutanoate. 4-Phospho-D-erythronate + NAD+ <=> 2-Oxo-3-hydroxy-4-phosphobutanoate + NADH + H+ (R04210, EC 1.1.1.290). Catalysed by erythronate-4-phosphate dehydrogenase: FM020_04460.
Step 3: 2-Oxo-3-hydroxy-4-phosphobutanoate <=> O-Phospho-4-hydroxy-L-threonine. O-Phospho-4-hydroxy-L-threonine + 2-Oxoglutarate <=> 2-Oxo-3-hydroxy-4-phosphobutanoate + L-Glutamate (R05085, EC 2.6.1.52). Catalysed by phosphoserine aminotransferase: serC (FM020_11130).
Step 4: O-Phospho-4-hydroxy-L-threonine => 2-Amino-3-oxo-4-phosphonooxybutyrate. O-Phospho-4-hydroxy-L-threonine + NAD+ <=> 2-Amino-3-oxo-4-phosphonooxybutyrate + NADH + H+ (R05681, EC 1.1.1.262). Catalysed by 4-hydroxythreonine-4-phosphate dehydrogenase: pdxA (FM020_13025).
Step 5: 2-Amino-3-oxo-4-phosphonooxybutyrate => 3-Amino-2-oxopropyl phosphate. 2-Amino-3-oxo-4-phosphonooxybutyrate <=> 3-Amino-2-oxopropyl phosphate + CO2 (R07406, EC 1.1.1.262). Catalysed by 4-hydroxythreonine-4-phosphate dehydrogenase: pdxA.
Step 6: 3-Amino-2-oxopropyl phosphate => Pyridoxine phosphate. 3-Amino-2-oxopropyl phosphate + 1-Deoxy-D-xylulose 5-phosphate <=> Pyridoxine phosphate + Orthophosphate + 2 H2O (R05838, EC 2.6.99.2). Catalysed by pyridoxine 5-phosphate synthase: pdxJ (FM020_04710).
Step 7: Pyridoxine phosphate => Pyridoxal phosphate. Pyridoxine phosphate + Oxygen <=> Hydrogen peroxide + Pyridoxal phosphate (R00278, EC 1.4.3.5). Catalysed by pyridoxamine 5'-phosphate oxidase: pdxH (FM020_16640).

## Reaction sequence 17 (genes listed for only part of it)
Step 1: Sulfur-carrier protein => Adenylyl-[sulfur-carrier protein]. Reaction R07459. No gene is listed for this step.
Step 2: Adenylyl-[sulfur-carrier protein] => Thiocarboxy-[sulfur-carrier protein]. Reaction R07461. No gene is listed for this step.
Step 3: New starting compound: Glycine => Iminoglycine. Glycine + Oxygen <=> Iminoglycine + Hydrogen peroxide (R07463, EC 1.4.3.19). Catalysed by glycine oxidase: FM020_02670.
Step 4: 1-Deoxy-D-xylulose 5-phosphate + Iminoglycine + Thiocarboxy-[sulfur-carrier protein] => 2-[(2R,5Z)-2-Carboxy-4-methylthiazol-5(2H)-ylidene]ethyl phosphate. 1-Deoxy-D-xylulose 5-phosphate + Iminoglycine + Thiocarboxy-[sulfur-carrier protein] <=> 2-[(2R,5Z)-2-Carboxy-4-methylthiazol-5(2H)-ylidene]ethyl phosphate + Sulfur-carrier protein + 2 H2O (R10247, EC 2.8.1.10). Catalysed by thiazole synthase: FM020_09675.
Step 5: 2-[(2R,5Z)-2-Carboxy-4-methylthiazol-5(2H)-ylidene]ethyl phosphate => 2-(2-Carboxy-4-methylthiazol-5-yl)ethyl phosphate. Reaction R09977. No gene is listed for this step.
Step 6: New starting compound: Aminoimidazole ribotide => 4-Amino-2-methyl-5-(phosphooxymethyl)pyrimidine. Aminoimidazole ribotide + S-Adenosyl-L-methionine <=> 4-Amino-2-methyl-5-(phosphooxymethyl)pyrimidine + 5'-Deoxyadenosine + L-Methionine + Formate + CO (R03472, EC 4.1.99.17). Catalysed by phosphomethylpyrimidine synthase: thiC (FM020_14800).
Step 7: 4-Amino-2-methyl-5-(phosphooxymethyl)pyrimidine => 4-Amino-5-hydroxymethyl-2-methylpyrimidine diphosphate. ATP + 4-Amino-2-methyl-5-(phosphooxymethyl)pyrimidine <=> ADP + 4-Amino-5-hydroxymethyl-2-methylpyrimidine diphosphate (R04509, EC 2.7.4.7). Catalysed by hydroxymethylpyrimidine/phosphomethylpyrimidine kinase: FM020_02435.
Step 8: 4-Amino-5-hydroxymethyl-2-methylpyrimidine diphosphate + 2-(2-Carboxy-4-methylthiazol-5-yl)ethyl phosphate => Thiamin monophosphate. 4-Amino-5-hydroxymethyl-2-methylpyrimidine diphosphate + 2-(2-Carboxy-4-methylthiazol-5-yl)ethyl phosphate <=> Thiamin monophosphate + Diphosphate + CO2 (R10712, EC 2.5.1.3). Catalysed by thiamine-phosphate pyrophosphorylase: FM020_10680.
Step 9: Thiamin monophosphate => Thiamin diphosphate. ATP + Thiamin monophosphate <=> ADP + Thiamin diphosphate (R00617, EC 2.7.4.16). Catalysed by thiamine-monophosphate kinase: thiL (FM020_15445).

## Reaction sequence 18 (genes listed for only part of it)
Step 1: L-Aspartate => Iminoaspartate. L-Aspartate + Oxygen <=> Iminoaspartate + Hydrogen peroxide (R00481, EC 1.4.3.16). Catalysed by L-aspartate oxidase: nadB (FM020_04660).
Step 2: Iminoaspartate => Quinolinate. Quinolinate + 2 H2O + Orthophosphate <=> Iminoaspartate + Glycerone phosphate (R04292, EC 2.5.1.72). Catalysed by quinolinate synthase: nadA (FM020_13140).
Step 3: Quinolinate => Nicotinate D-ribonucleotide. Nicotinate D-ribonucleotide + Diphosphate + CO2 <=> Quinolinate + 5-Phospho-alpha-D-ribose 1-diphosphate (R03348, EC 2.4.2.19). Catalysed by nicotinate-nucleotide pyrophosphorylase (carboxylating): FM020_15665.
Step 4: Nicotinate D-ribonucleotide => Deamino-NAD+. Reaction R03005. No gene is listed for this step.
Step 5: Deamino-NAD+ => NAD+. ATP + Deamino-NAD+ + L-Glutamine + H2O <=> AMP + Diphosphate + NAD+ + L-Glutamate (R00257, EC 6.3.5.1). Catalysed by NAD+ synthase (glutamine-hydrolysing): FM020_11710.

## Reaction sequence 19 (genes listed for only part of it)
Step 1: GTP => (8S)-3',8-Cyclo-7,8-dihydroguanosine 5'-triphosphate. GTP + S-Adenosyl-L-methionine + Reduced acceptor <=> (8S)-3',8-Cyclo-7,8-dihydroguanosine 5'-triphosphate + 5'-Deoxyadenosine + L-Methionine + Acceptor (R09394, EC 4.1.99.22). Catalysed by GTP 3',8-cyclase: moaA (FM020_08070).
Step 2: (8S)-3',8-Cyclo-7,8-dihydroguanosine 5'-triphosphate => Precursor Z. (8S)-3',8-Cyclo-7,8-dihydroguanosine 5'-triphosphate + H2O <=> Precursor Z + Diphosphate (R11372, EC 4.6.1.17). Catalysed by cyclic pyranopterin monophosphate synthase: FM020_08085.
Step 3: Precursor Z => Molybdopterin. Precursor Z + 2 Thiocarboxy-[sulfur-carrier protein] <=> Molybdopterin + 2 Sulfur-carrier protein (R09395, EC 2.8.1.12). Catalysed by molybdopterin synthase catalytic subunit: FM020_08080.
Step 4: Molybdopterin => Adenylated molybdopterin. Reaction R09726. No gene is listed for this step.
Step 5: Adenylated molybdopterin => Molybdoenzyme molybdenum cofactor. Adenylated molybdopterin + Molybdate <=> Molybdoenzyme molybdenum cofactor + AMP + H2O (R09735, EC 2.10.1.1). Catalysed by molybdopterin molybdotransferase: FM020_08090.

## Reaction sequence 20 (genes listed for only part of it)
Step 1: Tetrahydrofolate => 5,10-Methylenetetrahydrofolate. 5,10-Methylenetetrahydrofolate + Glycine + H2O <=> Tetrahydrofolate + L-Serine (R00945, EC 2.1.2.1). Catalysed by glycine hydroxymethyltransferase: FM020_10690.
Step 2: 5,10-Methylenetetrahydrofolate <=> 5,10-Methenyltetrahydrofolate. 5,10-Methylenetetrahydrofolate + NADP+ <=> 5,10-Methenyltetrahydrofolate + NADPH (R01220, EC 1.5.1.5). Catalysed by methylenetetrahydrofolate dehydrogenase (NADP+) / methenyltetrahydrofolate cyclohydrolase: folD (FM020_03335).
Step 3: 5,10-Methenyltetrahydrofolate <=> 10-Formyltetrahydrofolate. 5,10-Methenyltetrahydrofolate + H2O <=> 10-Formyltetrahydrofolate + H+ (R01655, EC 3.5.4.9). Catalysed by methylenetetrahydrofolate dehydrogenase (NADP+) / methenyltetrahydrofolate cyclohydrolase: folD.
Step 4: 10-Formyltetrahydrofolate => Tetrahydrofolate. Reaction R00943. No gene is listed for this step.

## Further reactions
- Demethylmenaquinol => Menaquinol. Demethylmenaquinol + S-Adenosyl-L-methionine <=> Menaquinol + S-Adenosyl-L-homocysteine (R09736, EC 2.1.1.163). Catalysed by demethylmenaquinone methyltransferase / 2-methoxy-6-polyprenyl-1,4-benzoquinol methylase: ubiE.
- Coproporphyrin III => Fe-coproporphyrin III. Fe-coproporphyrin III + 2 H+ <=> Coproporphyrin III + Fe2+ (R11329, EC 4.99.1.9). Catalysed by protoporphyrin/coproporphyrin ferrochelatase: FM020_14165.
- L-Formylkynurenine => L-Kynurenine. L-Formylkynurenine + H2O <=> Formate + L-Kynurenine (R01959, EC 3.5.1.9). Catalysed by arylformamidase: FM020_10955.
- D-Glucose 1-phosphate => UDP-glucose. UTP + D-Glucose 1-phosphate <=> Diphosphate + UDP-glucose (R00289, EC 2.7.7.9). Catalysed by UTP--glucose-1-phosphate uridylyltransferase: galU (FM020_15555).
- UDP-glucose => UDP-glucuronate. UDP-glucose + H2O + 2 NAD+ <=> UDP-glucuronate + 2 NADH + 2 H+ (R00286, EC 1.1.1.22). Catalysed by UDPglucose 6-dehydrogenase: FM020_15550.
- 3-Aminopropanal => beta-Alanine. 3-Aminopropanal + NAD+ + H2O <=> beta-Alanine + NADH + H+ (R00904, EC 1.2.1.3). Catalysed by aldehyde dehydrogenase (NAD+): FM020_10755.
- 8-Amino-7-(carboxyamino)nonanoate => Dethiobiotin. 8-Amino-7-(carboxyamino)nonanoate + ATP <=> Dethiobiotin + ADP + Orthophosphate (R12934, EC 6.3.3.3). Catalysed by dethiobiotin synthetase: bioD.
- Chorismate => 4-Amino-4-deoxychorismate. Chorismate + L-Glutamine <=> 4-Amino-4-deoxychorismate + L-Glutamate (R01716, EC 2.6.1.85). Catalysed by para-aminobenzoate synthetase component I: pabB (FM020_02320).
- 4-Amino-4-deoxychorismate => 4-Aminobenzoate. 4-Amino-4-deoxychorismate <=> 4-Aminobenzoate + Pyruvate (R05553, EC 4.1.3.38). Catalysed by 4-amino-4-deoxychorismate lyase: pabC (FM020_04640).
- Phylloquinone => Phylloquinol. Phylloquinone + NADH + H+ <=> Phylloquinol + NAD+ (R03816, EC 1.6.5.2). Catalysed by NAD(P)H dehydrogenase (quinone): FM020_06740; NAD(P)H dehydrogenase (quinone): wrbA (FM020_01300), FM020_11745, FM020_11920.
- Heme => Heme O. Heme + H2O + trans,trans-Farnesyl diphosphate <=> Heme O + Diphosphate (R07411, EC 2.5.1.141). Catalysed by heme o synthase: cyoE (FM020_06935).
- GTP => 7,8-Dihydroneopterin 3'-triphosphate. GTP + H2O <=> 7,8-Dihydroneopterin 3'-triphosphate + Formate (R00424, EC 3.5.4.16). Catalysed by GTP cyclohydrolase IA: folE.
- 7,8-Dihydroneopterin 3'-triphosphate => 6-Pyruvoyltetrahydropterin. 7,8-Dihydroneopterin 3'-triphosphate <=> 6-Pyruvoyltetrahydropterin + Triphosphate (R04286, EC 4.2.3.12). Catalysed by 6-pyruvoyltetrahydropterin/6-carboxytetrahydropterin synthase: FM020_09265.
- 4-Methyl-5-(2-phosphooxyethyl)thiazole + 4-Amino-5-hydroxymethyl-2-methylpyrimidine diphosphate => Thiamin monophosphate. 4-Amino-5-hydroxymethyl-2-methylpyrimidine diphosphate + 4-Methyl-5-(2-phosphooxyethyl)thiazole <=> Diphosphate + Thiamin monophosphate (R03223, EC 2.5.1.3). Catalysed by thiamine-phosphate pyrophosphorylase: FM020_10680.
- Menaquinone => Menaquinol. Menaquinone + H+ + NADH <=> Menaquinol + NAD+ (R02964, EC 1.6.5.2). Catalysed by NAD(P)H dehydrogenase (quinone): FM020_06740; NAD(P)H dehydrogenase (quinone): wrbA, FM020_11745, FM020_11920.
- NAD+ => NADP+. ATP + NAD+ <=> ADP + NADP+ (R00104, EC 2.7.1.23). Catalysed by NAD+ kinase: FM020_10485.
- Dihydrofolate <=> Folate. Dihydrofolate + NAD+ <=> Folate + NADH + H+ (R02235, EC 1.5.1.3). Catalysed by dihydrofolate reductase: FM020_13610.
- Folate => Tetrahydrofolate. Tetrahydrofolate + 2 NAD+ <=> Folate + 2 NADH + 2 H+ (R00937, EC 1.5.1.3). Catalysed by dihydrofolate reductase: FM020_13610.
- Tetrahydrofolate <=> THF-L-glutamate. ATP + Tetrahydrofolate + L-Glutamate <=> ADP + Orthophosphate + THF-L-glutamate (R00942, EC 6.3.2.17). Catalysed by dihydrofolate synthase / folylpolyglutamate synthase: folC.
- Folate => Tetrahydrofolate. Tetrahydrofolate + 2 NADP+ <=> Folate + 2 NADPH + 2 H+ (R00940, EC 1.5.1.3). Catalysed by dihydrofolate reductase: FM020_13610.
- Dihydrofolate <=> Folate. Dihydrofolate + NADP+ <=> Folate + NADPH + H+ (R02236, EC 1.5.1.3). Catalysed by dihydrofolate reductase: FM020_13610.
- Thiamine => 5-(2-Hydroxyethyl)-4-methylthiazole + 4-Amino-5-hydroxymethyl-2-methylpyrimidine. Thiamine + H2O <=> 4-Amino-5-hydroxymethyl-2-methylpyrimidine + 5-(2-Hydroxyethyl)-4-methylthiazole + H+ (R02133, EC 3.5.99.2). Catalysed by thiaminase (transcriptional activator TenA): tenA (FM020_00130).
- 4-Amino-5-hydroxymethyl-2-methylpyrimidine => 4-Amino-2-methyl-5-(phosphooxymethyl)pyrimidine. ATP + 4-Amino-5-hydroxymethyl-2-methylpyrimidine <=> ADP + 4-Amino-2-methyl-5-(phosphooxymethyl)pyrimidine (R03471, EC 2.7.1.49). Catalysed by hydroxymethylpyrimidine/phosphomethylpyrimidine kinase: FM020_02435.
- 5-(2-Hydroxyethyl)-4-methylthiazole => 4-Methyl-5-(2-phosphooxyethyl)thiazole. ATP + 5-(2-Hydroxyethyl)-4-methylthiazole <=> ADP + 4-Methyl-5-(2-phosphooxyethyl)thiazole (R04448, EC 2.7.1.50). Catalysed by hydroxyethylthiazole kinase: thiM (FM020_07150).
- Enzyme N6-(dihydrolipoyl)lysine <=> Enzyme N6-(lipoyl)lysine. Enzyme N6-(dihydrolipoyl)lysine + NAD+ <=> Enzyme N6-(lipoyl)lysine + NADH + H+ (R07618, EC 1.8.1.4). Catalysed by dihydrolipoyl dehydrogenase: FM020_01435, lpdA (FM020_05855), lpdA (FM020_11650).
- L-Methionine => S-Adenosyl-L-methionine. Orthophosphate + Diphosphate + S-Adenosyl-L-methionine <=> ATP + L-Methionine + H2O (R00177, EC 2.5.1.6). Catalysed by S-adenosylmethionine synthetase: FM020_09510.
- Nicotinamide => Nicotinate. Nicotinamide + H2O <=> Nicotinate + Ammonia (R01268, EC 3.5.1.19). Catalysed by nicotinamidase/pyrazinamidase: pncA (FM020_16310).
- Nicotinate => Nicotinate D-ribonucleotide. Nicotinate D-ribonucleotide + Diphosphate + ADP + Orthophosphate <=> Nicotinate + 5-Phospho-alpha-D-ribose 1-diphosphate + ATP + H2O + H+ (R01724, EC 6.3.4.21). Catalysed by nicotinate phosphoribosyltransferase: pncB (FM020_16350).
- Cob(I)alamin => Cobamide coenzyme. ATP + Cob(I)alamin <=> Triphosphate + Cobamide coenzyme (R01492, EC 2.5.1.17). Catalysed by cob(I)alamin adenosyltransferase: FM020_13235.
- 3-(4-Hydroxyphenyl)pyruvate => Homogentisate. 3-(4-Hydroxyphenyl)pyruvate + Oxygen <=> Homogentisate + CO2 (R02521, EC 1.13.11.27). Catalysed by 4-hydroxyphenylpyruvate dioxygenase: hppD (FM020_01850).
- L-Cysteine => [Enzyme]-S-sulfanylcysteine. [Enzyme]-cysteine + L-Cysteine <=> [Enzyme]-S-sulfanylcysteine + L-Alanine (R07460, EC 2.8.1.7). Catalysed by cysteine desulfurase: FM020_07450.
- 7,8-Dihydrobiopterin => Tetrahydrobiopterin. Tetrahydrobiopterin + NADP+ <=> 7,8-Dihydrobiopterin + NADPH + H+ (R11765, EC 1.5.1.3). Catalysed by dihydrofolate reductase: FM020_13610.
- THF-polyglutamate <=> THF-polyglutamate. ATP + THF-polyglutamate(n) + L-Glutamate <=> ADP + Orthophosphate + THF-polyglutamate(n+1) (R04241, EC 6.3.2.17). Catalysed by dihydrofolate synthase / folylpolyglutamate synthase: folC.

This pathway is Biosynthesis of cofactors - Acinetobacter tandoii.
KEGG pathway atn01240

## Modules complete in this genome
- Tetrahydrofolate biosynthesis, GTP => THF (M00126)
- Adenine ribonucleotide biosynthesis, IMP => ADP,ATP (M00049)
- Pyrimidine ribonucleotide biosynthesis, UMP => UDP/UTP,CDP/CTP (M00052)
- Glutathione biosynthesis, glutamate => glutathione (M00118)
- Pantothenate biosynthesis, valine/L-aspartate => pantothenate (M00119)
- Coenzyme A biosynthesis, pantothenate => CoA (M00120)
- Heme biosynthesis, plants and bacteria, glutamate => heme (M00121)
- Biotin biosynthesis, pimeloyl-ACP/CoA => biotin (M00123)
- Pimeloyl-ACP biosynthesis, BioC-BioH pathway, malonyl-ACP => pimeloyl-ACP (M00572)
- Siroheme biosynthesis, glutamyl-tRNA => siroheme (M00846)
- Lipoic acid biosynthesis, plants and bacteria, octanoyl-ACP => dihydrolipoyl-E2/H (M00881)
